AGORA2 Escherichia coli UM146: Propanoate metabolism
Organism: Escherichia coli UM146
11 reactions and 14 genes.

1. Acetoacetyl Coenzyme A:Acetate Coa-Transferase, EC 6.2.1.16
   Acetoacetate + ATP + Coenzyme A => Acetoacetyl-CoA + AMP + Diphosphate  (cytosol)
   Genes: unknown gene and UM146_RS08405

2. Methylmalonyl-CoA mutase, EC 5.4.99.2
   Succinyl-CoA <=> (R)-methylmalonyl-CoA(5-)  (cytosol)
   Genes: UM146_RS02020

3. 2-Oxobutanoate formate lyase, EC 2.3.1.54
   2-Oxobutanoate + Coenzyme A => Formate + Propanoyl-CoA  (cytosol)
   Genes: (UM146_RS22835 or UM146_RS14015 or UM146_RS13505 or UM146_RS20770 or UM146_RS00800) or UM146_RS00800

4. 2-Methylcitrate Synthase, EC 2.3.3.5
   Water + Oxaloacetate + Propanoyl-CoA => 2-methylcitrate(3-) + Coenzyme A + proton  (cytosol)

5. 2-methylcitrate dehydratase, EC 4.2.1.79
   2-methylcitrate(3-) => (Z)-but-2-ene-1,2,3-tricarboxylate + Water  (cytosol)
   Genes: UM146_RS16180

6. 2-methylisocitrate dehydratase, EC 4.2.1.99
   (Z)-but-2-ene-1,2,3-tricarboxylate + Water => (2S,3R)-3-hydroxybutane-1,2,3-tricarboxylate  (cytosol)

7. methylisocitrate lyase, EC 4.1.3.30
   (2S,3R)-3-hydroxybutane-1,2,3-tricarboxylate <=> Pyruvate + Succinate  (cytosol)
   Genes: UM146_RS16190

8. Phosphate acetyltransferase, EC 2.3.1.8
   hydrogenphosphate + Propanoyl-CoA => Coenzyme A + Propanoyl phosphate  (cytosol)
   Genes: UM146_RS05505

9. Propionate kinase, EC 2.7.2.1
   ADP + Propanoyl phosphate <=> ATP + Propionate  (cytosol)
   Genes: (UM146_RS00795 or UM146_RS05510) or UM146_RS00795

10. Acetate Coenzyme A Ligase (ADP-Forming), EC 6.2.1.13
   ATP + Coenzyme A + Propionate => ADP + hydrogenphosphate + Propanoyl-CoA  (cytosol)
   Genes: UM146_RS16175 and UM146_RS21310

11. Acetyl Coenzyme A Synthase (Propionate), EC 6.2.1.17
   ATP + Coenzyme A + Propionate => AMP + Propanoyl-CoA + Diphosphate  (cytosol)
   Genes: UM146_RS16175